Cardiolipin Biosynthesis CL(14:1(11Z)/14:1(9Z)/18:0/26:1(11Z)) (SMP0008779, PW009637)

Organism: Saccharomyces cerevisiae
Category: Metabolite Pathway / Metabolic

Reactions:
1. Hydrogen Ion + Glycerone phosphate + NADPH => NADP + Glycerol 3-phosphate
2. (2E)-Hexadecenoyl-CoA + Glycerol 3-phosphate => Coenzyme A + 1-palmitoylglycerol 3-phosphate; catalysed by Glycerol-3-phosphate O-acyltransferase (GPT2, SCT1)
3. Palmityl-CoA + 1-palmitoylglycerol 3-phosphate => Coenzyme A + PA(14:1(11Z)/14:1(9Z)); catalysed by oleoyl-CoA: lysophosphatidate acyltransferase (LOA1, ALE1, TGL4, SLC1, TGL5)
4. Transport: PA(14:1(11Z)/14:1(9Z)) [Mitochondrial Outer Membrane] => PA(14:1(11Z)/14:1(9Z)) [Inner Membrane]; transporter: Ups1/Mdm35p heterodimer (UPS1, MDM35)
5. Transport: PA(14:1(11Z)/14:1(9Z)) [Endoplasmic Reticulum] => PA(14:1(11Z)/14:1(9Z)) [Mitochondrial Outer Membrane]; transporter: ERMES COMPLEX (MMM1, MDM12, MDM10, MDM34)
6. PA(14:1(11Z)/14:1(9Z)) + Cytidine triphosphate + Hydrogen Ion => CDP-DG(14:1(11Z)/14:1(9Z)) + Pyrophosphate; catalysed by Phosphatidate cytidylyltransferase (CDS1, TAM41); EC 2.7.7.41
7. CDP-DG(14:1(11Z)/14:1(9Z)) + Glycerol 3-phosphate => Cytidine monophosphate + PGP(16:0/16:0) + Hydrogen Ion; catalysed by CDP-diacylglycerol--glycerol-3-phosphate 3-phosphatidyltransferase (PGS1); EC 2.7.8.5
8. Water + PGP(16:0/16:0) => PG(16:0/16:0) + Phosphate; catalysed by Phosphatidylglycerophosphatase GEP4, mitochondrial (GEP4); EC 3.1.3.27
9. PG(16:0/16:0) + CDP-DG(18:0/26:1(11Z)) => Cytidine monophosphate + CL(14:1(11Z)/14:1(9Z)/18:0/26:1(11Z)) + Hydrogen Ion; catalysed by Cardiolipin synthase (CMP-forming) (CRD1); EC 2.7.8.41
10. CL(14:1(11Z)/14:1(9Z)/18:0/26:1(11Z)) => CL(14:1(11Z)/14:1(9Z)/18:0/26:1(11Z)) (the change is not specified)
11. CL(14:1(11Z)/14:1(9Z)/18:0/26:1(11Z)) => 1-MLCL(0:0/16:0/16:0/16:0); catalysed by lipase Cldp1 (CENPK1137D_3078)
12. 1-MLCL(0:0/16:0/16:0/16:0) => 2-MLCL(16:0/16:0/16:0/0:0)
13. 2-MLCL(16:0/16:0/16:0/0:0) => 2-MLCL(16:0/16:0/16:0/0:0) (the change is not specified)
14. 2-MLCL(16:0/16:0/16:0/0:0) => CL(14:1(11Z)/14:1(9Z)/18:0/26:1(11Z)); catalysed by transacylase Taz1p (CENPK1137D_1833)

Proteins:
Glycerol-3-phosphate O-acyltransferase 2 (GPT2, P36148); Glycerol-3-phosphate O-acyltransferase 1 (SCT1, P32784); acyl-CoA:lyso-phospholipid acyltransferase (ALE1, Q08548); Probable 1-acyl-sn-glycerol-3-phosphate acyltransferase (SLC1, P33333); Lipase 4 (TGL4, P36165); Lysophosphatidic acid:oleoyl-CoA acyltransferase 1 (LOA1, Q06508); Lipase 5 (TGL5, Q12043); CDP-diacylglycerol--glycerol-3-phosphate 3-phosphatidyltransferase (PGS1, P25578); Phosphatidate cytidylyltransferase, mitochondrial (TAM41, P53230); Phosphatidylglycerophosphatase GEP4, mitochondrial (GEP4, P38812); Protein UPS1, mitochondrial (UPS1, Q05776); Mitochondrial distribution and morphology protein 34 (MDM34, P53083); Phosphatidate cytidylyltransferase (CDS1, P38221); Mitochondrial distribution and morphology protein 35 (MDM35, O60200); Maintenance of mitochondrial morphology protein 1 (MMM1, P41800); Mitochondrial distribution and morphology protein 10 (MDM10, P18409); Mitochondrial distribution and morphology protein 12 (MDM12, Q92328); Cardiolipin synthase (CMP-forming) (CRD1, Q07560); lipase Cldp1 (CENPK1137D_3078, N1P9W4); transacylase Taz1p (CENPK1137D_1833, N1NWI7)

Metabolites:
(2E)-Hexadecenoyl-CoA; 1-MLCL(0:0/16:0/16:0/16:0); 1-palmitoylglycerol 3-phosphate; 2-MLCL(16:0/16:0/16:0/0:0); CDP-DG(14:1(11Z)/14:1(9Z)); CDP-DG(18:0/26:1(11Z)); CL(14:1(11Z)/14:1(9Z)/18:0/26:1(11Z)); Coenzyme A; Cytidine monophosphate; Cytidine triphosphate; Glycerol 3-phosphate; Glycerone phosphate; Hydrogen Ion; NADP; NADPH; PA(14:1(11Z)/14:1(9Z)); PG(16:0/16:0); PGP(16:0/16:0); Palmityl-CoA; Phosphate; Pyrophosphate; Water

Summary:
The biosynthesis of cardiolipin (CL) begins in the endoplasmic reticulum. Glycerone phosphate interacts with an NADPH resulting in the release of NADP and glycerol 3-phosphate. Glycerol 3-phosphate reacts with glycerol-3-phosphate O-acyltransferase resulting in the release of 1-acyl-sn-glycerol 3-phosphate (lysophosphatidic acid or LysoPA). The resulting compound reacts with an acyl-CoA via lysophosphatidate acyltransferase, resulting in the release of a phosphatidic acid (PA or 1,2-diacyl-sn-glycerol 3-phosphate). Phosphatidic acid is transported to the mitochondrial outer membrane. Once in, it gets transported into the mitochondrial inner membrane. The phosphatidic acid reacts with cytidine triphosphate through a phosphatidate cytidyltransferase resulting in the release of a CDP-diacylglycerol (CDP-DG). The resulting compound reacts with a glycerol 3-phosphate through a CDP-diacylglycerol-glycerol-3-phosphate 3-phosphatidyltransferase resulting in the release of cytidine monophosphate and phosphatidylglycerophosphate (PGP). PGP reacts with phosphatidylglycerophosphatase GEP4 resulting in the release of phosphatidylglycerol (PG). PG reacts with a CDP-DG through a cardiolipin synthase resulting in the release of CL and cytidine monophosphate. Cardiolipin remodelling begins with the removal of an acyl chain to form 1-monolysocardiolipin (1-MLCL) via the lipase Cld1p. This is followed by the enzyme Taz1p transferring an acyl chain from a phospholipid (e.g. phosphatidylcholine) to reform cardiolipin.

References:
PMID 8196651, PMID 7961476, PMID 15210723, PMID 7476212, PMID 8789261, PMID 9169874, PMID 11544256, PMID 8196765, PMID 24374639, PMID 7608137, PMID 1332308, PMID 8972579, PMID 8203164